One subsystem of AGORA2 Staphylococcus epidermidis NIH04008, a genome-scale metabolic model of Staphylococcus epidermidis NIH04008, version 2.01: 11 reactions and 7 genes.

1. Cobinamide adenyltransferase, EC 2.5.1.17
   ATP + Cobinamide + H+ ⇌ Adenosyl cobinamide + triphosphate(5-)  (cytosol)
   MetaNetX MNXR81868

2. Adenosyl cobinamide kinase, EC 2.7.1.156
   Adenosyl cobinamide + ATP → Adenosyl cobinamide phosphate + ADP + H+  (cytosol)
   Genes: WP_002438418.1 or HMPREF9972_RS05380
   MetaNetX MNXR81559

3. Adenosyl cobinamide phosphate guanyltransferase, EC 2.7.1.156
   Adenosyl cobinamide phosphate + GTP + H+ → Adenosine-GDP-cobinamide + Diphosphate  (cytosol)
   MetaNetX MNXR356

4. Adenosylcobalamin 5-phosphate synthase, EC 3.1.3.73
   Adenosine-GDP-cobinamide + N1-(alpha-D-ribosyl)-5,6-dimethylbenzimidazole → Adenosylcobalamin + GMP + H+  (cytosol)
   MetaNetX MNXR81563

5. Adenosyl cobinamide kinase (GTP), EC 2.7.1.156
   Adenosyl cobinamide + GTP → Adenosyl cobinamide phosphate + GDP + H+  (cytosol)
   Genes: HMPREF9972_RS05380 or WP_002438418.1
   MetaNetX MNXR85460

6. Oxygen Independent coproporphyrinogen-III oxidase, EC 1.3.99.22
   2 S-Adenosyl-L-methionine + Coproporphyrinogen III → 2 CO2 + 2 5-Deoxyadenosine + 2 L-methionine + Protoporphyrinogen IX  (cytosol)
   MetaNetX MNXR1273

7. alpha-ribazole 5-phosphate phosphatase, EC 3.1.3.-
   N1-(5-Phospho-alpha-D-ribosyl)-5,6-dimethylbenzimidazole + H2O → phosphate + N1-(alpha-D-ribosyl)-5,6-dimethylbenzimidazole  (cytosol)
   MetaNetX MNXR4671

8. S adenosyl L methionine uroporphyrinogen III C methyltransferase
   S-Adenosyl-L-methionine + Uroporphyrinogen III ⇌ S-Adenosyl-L-homocysteine + H+ + Precorrin 1  (cytosol)
   Genes: HMPREF9972_RS05910 or HMPREF9972_RS02500
   MetaNetX MNXR5475

9. S adenosyl L methionine precorrin 1 C methyltransferase
   S-Adenosyl-L-methionine + Precorrin 1 ⇌ S-Adenosyl-L-homocysteine + dihydrosirohydrochlorin  (cytosol)
   Genes: HMPREF9972_RS02500 or HMPREF9972_RS05910
   MetaNetX MNXR6043

10. sirohydrochlorin dehydrogenase (NAD), EC 1.3.1.76, 2.1.1.107
   dihydrosirohydrochlorin + NAD+ → H+ + NADH + sirohydrochlorin  (cytosol)
   Genes: 979222.3.1151_1.peg or 979222.3.1152_2.peg or 979222.3.495_2.peg
   MetaNetX MNXR69898

11. sirohydrochlorin ferrochelatase, EC 2.1.1.107, 1.3.1.76, 4.99.1.4
   Fe2+ + sirohydrochlorin → 3 H+ + Siroheme  (cytosol)
   MetaNetX MNXR69900

Subsystem: Vitamin B12 metabolism